487.517 (emmamglass/Bacterial_Pathogens_GENRE_Database): Pyruvate metabolism
Organism: Neisseria meningitidis
11 reactions and 14 genes.
The model file names no subsystems; reactions are grouped by the subsystem or pathway that their identifiers have in BiGG, VMH, KEGG or MetaCyc, so a group may be only a fragment of its pathway.
Identifiers like nma:NMA0444 are KEGG genes, often of other species, which seem to stand in for this genome's matching genes.

1. Glyoxalase Ii, EC 3.1.2.6
   (R)-S-Lactoylglutathione + H2O <-> GSH + D-Lactate + H+  (cytosol)
   Genes: nma:NMA0444 or nmq:NMBM04240196_1991

2. (R)-S-Lactoylglutathione methylglyoxal-lyase (isomerizing), EC 4.4.1.5
   (R)-S-Lactoylglutathione <-> 2-Oxopropanal + GSH  (cytosol)
   Genes: nme:NMB0340 or ptd:PTET_a2219

3. Aldehyde Dehydrogenase, EC 1.2.1.22, 1.2.1.23, 1.2.1.3
   H2O + NAD + 2-Oxopropanal <-> NADH + Pyruvate + 2 H+  (cytosol)
   Genes: nma:NMA0480

4. NTP:pyruvate O2-phosphotransferase, EC 2.7.1.40
   NTP + Pyruvate <-> NDP + Phosphoenolpyruvate + H+  (cytosol)
   Genes: nmw:NMAA_1882

5. Phosphoenolpyruvate Carboxylase, EC 4.1.1.31
   H2O + CO2 + Phosphoenolpyruvate <-> Phosphate + Oxaloacetate + H+  (cytosol)
   Genes: nmw:NMAA_0094

6. (S)-Malate:(acceptor) oxidoreductase, EC 1.1.5.4
   FAD + L-Malate <-> Oxaloacetate + FADH2  (cytosol)
   Genes: nma:NMA0333 or acti:UA75_05545

7. ATP:pyruvate, water phosphotransferase, EC 2.7.9.2
   H2O + ATP + Pyruvate -> Phosphate + AMP + Phosphoenolpyruvate + 3 H+  (cytosol)
   Genes: nma:NMA0826

8. 'malic' enzyme, EC 1.1.1.38, 1.1.1.39
   NAD + L-Malate <-> NADH + CO2 + Pyruvate  (cytosol)
   Genes: nma:NMA0870

9. D-Lactate Dehydrogenase, EC 1.1.1.28
   NAD + D-Lactate <-> NADH + Pyruvate + H+  (cytosol)
   Genes: nma:NMA1205 or nma:NMA1944

10. L-Lactate Dehydrogenase (Ferricytochrome), EC 1.1.2.3
   L-Lactate + 2 Cytochrome c3+ <-> Pyruvate + 2 H+ + 2 Cytochrome c2+  (cytosol)
   Genes: nme:NMB1377

11. (S)-lactaldehyde:NAD+ oxidoreductase, EC 1.2.1.-, 1.2.1.21, 1.2.1.22
   L-Lactaldehyde + H2O + NAD <-> NADH + 2 H+ + L-Lactate  (cytosol)
   Genes: nma:NMA0480